Arginine and proline metabolism in Yarrowia lipolytica
Subsystem of Genome-scale model of Yarrowia lipolytica W29 (yhong075-sketch/iyali26_gem), a genome-scale metabolic model of Yarrowia lipolytica. It holds 31 reactions and 36 genes.

- H2O + 4-guanidinobutanamide -> ammonium + 4-guanidinobutanoic acid + H+_p+1 in the cytoplasm. amidase (EC 3.5.1.4, 6.3.5.7), encoded by (COBRAProtein165 [YALI1E14619g] and YALI1_E41276g [YALI1E41276g] and YALI1_F21875g [YALI1F21875g]) or COBRAProtein168 [YALI1F30703g].
- H+_p+1 + H2O + urea-1-carboxylic acid -> 2 ammonium + 2 carbon dioxide in the cytoplasm. allophanate hydrolase (EC 3.5.1.54), encoded by YALI1_B19217g [YALI1B19217g] or COBRAProtein153 [YALI1E08620g] or YALI1_E41754g [YALI1E41754g].
- (N(omega)-L-arginino)succinic acid + H+_p+1 <-> fumarate + L-arginine in the cytoplasm. argininosuccinate lyase (EC 4.3.2.1), encoded by YALI1_D34865g [YALI1D34865g].
- H2O + L-arginine -> urea + ornithine in the cytoplasm. arginase (EC 3.5.3.1), encoded by COBRAProtein173 [YALI1E08937g].
- ATP + bicarbonate + urea -> phosphate + ADP + urea-1-carboxylic acid in the cytoplasm. urea carboxylase (EC 6.3.4.6), encoded by YALI1_B19217g [YALI1B19217g] or COBRAProtein153 [YALI1E08620g] or YALI1_E41754g [YALI1E41754g].
- ornithine + carbamoyl phosphate -> H+_p+1 + phosphate + L-citrulline in the cytoplasm. ornithine carbamoyltransferase (EC 2.1.3.3), encoded by YALI1_D18130g [YALI1D18130g].
- H2O + L-glutamine + 2 ATP + bicarbonate + H+_p+1 -> phosphate + L-glutamate + 2 ADP + carbamoyl phosphate in the cytoplasm. arginine-specific carbamoyl-phosphate synthase (glutamine-hydrolysing) (EC 6.3.5.5, 3.5.1.2, 6.3.4.16), encoded by YALI1_C33005g [YALI1C33005g] or COBRAProtein182 [YALI1D09420g] or COBRAProtein183 [YALI1E11768g].
- L-glutamate + ATP -> ADP + L-gamma-glutamyl phosphate + 2 H+_p+1 in the cytoplasm. glutamate 5-kinase (EC 2.7.2.11), encoded by YALI1_A20176g [YALI1A20176g].
- 3 H+_p+1 + NADPH + L-gamma-glutamyl phosphate -> phosphate + NADP(+)_C21H28N7O17P3 + L-glutamic 5-semialdehyde in the cytoplasm. glutamate-5-semialdehyde dehydrogenase (EC 1.2.1.41), encoded by COBRAProtein366 [YALI1E35815g].
- L-glutamic 5-semialdehyde <-> H+_p+1 + H2O + 1-pyrroline-5-carboxylate in the cytoplasm. L-glutamate 5-semialdehyde dehydratase, no gene assigned.
- 4 H+_p+1 + NADPH + 1-pyrroline-3-hydroxy-5-carboxylic acid -> NADP(+)_C21H28N7O17P3 + L-proline + H2O in the cytoplasm. L-hydroxyproline reductase (NADP) (EC 1.5.1.2), encoded by YALI1_B18955g [YALI1B18955g].
- H+_p+1 + ornithine -> carbon dioxide + putrescine in the cytoplasm. ornithine decarboxylase (EC 4.1.1.17), encoded by YALI1_B15015g [YALI1B15015g].
- 2 H+_p+1 + NADPH + 1-pyrroline-5-carboxylate -> NADP(+)_C21H28N7O17P3 + L-proline in the cytoplasm. pyrroline-5-carboxylate reductase (EC 1.5.1.2), encoded by YALI1_B18955g [YALI1B18955g].
- H2O + NAD + L-glutamic 5-semialdehyde -> L-glutamate + NADH in the cytoplasm. L-Glutamate 5-semialdehyde:NAD+ oxidoreductase (EC 1.5.1.12, 1.2.1.88), encoded by YALI1_B12993g [YALI1B12993g].
- ATP + L-aspartate + L-citrulline <-> AMP + diphosphate + (N(omega)-L-arginino)succinic acid in the cytoplasm. argininosuccinate synthase (EC 6.3.4.5), encoded by YALI1_D17462g [YALI1D17462g].
- 2-oxoglutarate + ornithine -> L-glutamate + L-glutamic 5-semialdehyde + H+_p+1 in the cytoplasm. ornithine transaminase (EC 2.6.1.13), encoded by YALI1_C05908g [YALI1C05908g].
- H2O + NAD + 4-aminobutanal -> NADH + gamma-aminobutyrate + H+_p+1 in the mitochondria. Aminobutyraldehyde dehydrogenase (EC 1.2.1.3, 1.2.1.-, 1.2.1.19), encoded by YALI1_C04093g [YALI1C04093g] or YALI1_D10197g [YALI1D10197g] or COBRAProtein147 [YALI1E00588g] or YALI1_F06858g [YALI1F06858g].
- L-glutamate + 2-acetamido-5-oxopentanoate + H+_p+1 -> 2-oxoglutarate + N(2)-acetyl-L-ornithine in the mitochondria. acteylornithine transaminase (EC 2.6.1.11), encoded by COBRAProtein98 [YALI1D29419g].
- 2-oxoglutarate + erythro-4-hydroxy-L-glutamic acid -> L-glutamate + 4-hydroxy-2-oxoglutarate + 2 H+_p+1 in the mitochondria. L-erythro-4-hydroxyglutamate:2-oxoglutarate aminotransferase (EC 2.6.1.23, 2.6.1.1), encoded by YALI1_B03198g [YALI1B03198g] or YALI1_F36966g [YALI1F36966g].
- 2 H2O + NAD + 1-pyrroline-3-hydroxy-5-carboxylic acid + H+_p+1 -> NADH + erythro-4-hydroxy-L-glutamic acid in the mitochondria. L-1-pyrroline-3-hydroxy-5-carboxylate dehydrogenase (EC 1.2.1.88), encoded by YALI1_B12993g [YALI1B12993g].
- H2O + NAD + L-4-hydroxyglutamic semialdehyde <-> NADH + erythro-4-hydroxy-L-glutamic acid in the mitochondria. L-4-hydroxyglutamate semialdehyde dehydrogenase (EC 1.5.1.12, 1.2.1.88), encoded by YALI1_B12993g [YALI1B12993g].
- L-glutamate + N(2)-acetyl-L-ornithine + H+_p+1 -> N-acetyl-L-glutamate + ornithine in the mitochondria. ornithine transacetylase (EC 2.3.1.35, 2.3.1.1), encoded by COBRAProtein499 [YALI1E16002g].
- ATP + N-acetyl-L-glutamate -> ADP + N-acetyl-L-gamma-glutamyl phosphate in the mitochondria. acetylglutamate kinase (EC 2.7.2.8), encoded by YALI1_B22853g [YALI1B22853g].
- NADPH + N-acetyl-L-gamma-glutamyl phosphate -> phosphate + NADP(+)_C21H28N7O17P3 + 2-acetamido-5-oxopentanoate in the mitochondria. N-acetyl-g-glutamyl-phosphate reductase (EC 1.2.1.38), encoded by YALI1_B22853g [YALI1B22853g].
- L-glutamate + acetyl-CoA -> coenzyme A + N-acetyl-L-glutamate in the mitochondria. N-acteylglutamate synthase (EC 2.3.1.1, 2.3.1.35), encoded by COBRAProtein498 [YALI1B21356g] or COBRAProtein499 [YALI1E16002g].
- 2-oxoglutarate + erythro-4-hydroxy-L-glutamic acid -> L-glutamate + 4-hydroxy-2-oxoglutarate + 2 H+_p+1 in the cytoplasm. L-erythro-4-hydroxyglutamate:2-oxoglutarate aminotransferase (EC 2.6.1.23, 2.6.1.1), encoded by YALI1_B03198g [YALI1B03198g] or YALI1_F36966g [YALI1F36966g].
- 2-oxoglutarate + erythro-4-hydroxy-L-glutamic acid -> L-glutamate + 4-hydroxy-2-oxoglutarate + 2 H+_p+1 in the peroxisome. L-erythro-4-hydroxyglutamate:2-oxoglutarate aminotransferase (EC 2.6.1.23, 2.6.1.1), encoded by YALI1_B03198g [YALI1B03198g] or YALI1_F36966g [YALI1F36966g].
- FAD + L-proline -> 1-pyrroline-5-carboxylate + FADH2 + H+_p+1 in the mitochondria. proline oxidase (NAD) (EC 1.5.99.8, 1.5.5.2), encoded by YALI1_B12966g [YALI1B12966g].
- S-adenosylmethioninamine + spermidine -> H+_p+1 + 5'-S-methyl-5'-thioadenosine + spermine in the cytoplasm. spermine synthase (EC 2.5.1.16), encoded by YALI1_E05701g [YALI1E05701g] or YALI1_E39295g [YALI1E39295g].
- H2O + NAD + 4-Aminobutyraldehyde -> NADH + 4-Aminobutanoate + 2 H+_p+1 in the cytoplasm. 4-aminobutanal:NAD+ 1-oxidoreductase; 4-aminobutyraldehyde:NAD+ oxidoreductase, encoded by YALI1_B02194g [YALI1B02194g] or YALI1_C04093g [YALI1C04093g] or COBRAProtein147 [YALI1E00588g] or YALI1_F31215g [YALI1F31215g].
- H2O + Agmatine -> urea + putrescine in the cytoplasm. Agmatine amidinohydrolase (EC 3.5.3.1, 3.5.3.11), encoded by YALI1_E05074g [YALI1E05074g].

Genes: YALI1_B22853g, COBRAProtein98, YALI1_B19217g, COBRAProtein153, YALI1_E41754g, COBRAProtein165, YALI1_E41276g, YALI1_F21875g, COBRAProtein168, YALI1_C04093g, YALI1_D10197g, COBRAProtein147, YALI1_F06858g, COBRAProtein173, YALI1_D34865g, YALI1_D17462g, YALI1_C33005g, COBRAProtein182, COBRAProtein183, YALI1_A20176g, COBRAProtein366, YALI1_B12993g, YALI1_B03198g, YALI1_F36966g, YALI1_B18955g, COBRAProtein498, COBRAProtein499, YALI1_D18130g, YALI1_B15015g, YALI1_C05908g, YALI1_B12966g, YALI1_E05701g, YALI1_E39295g, YALI1_B02194g, YALI1_F31215g, YALI1_E05074g